One subsystem of AGORA2 Clostridium symbiosum WAL 14673, a genome-scale metabolic model of Clostridium symbiosum WAL 14673, version 2.01: 11 reactions and 20 genes.

1. Carbamoyl-Phosphate Synthase (Glutamine-Hydrolysing), EC 6.3.5.5
   2 ATP + L-glutamine + H2O + Bicarbonate => 2 ADP + Carbamoyl phosphate + L-glutamate + 2 H+ + phosphate  (cytosol)
   Genes: 742741.3.2408_1.peg or 742741.3.678_4.peg or 742741.3.679_1.peg

2. aspartate carbamoyltransferase, EC 2.1.3.2
   L-aspartate + Carbamoyl phosphate => N-Carbamoyl-L-aspartate + H+ + phosphate  (cytosol)
   Genes: 742741.3.1868_5.peg

3. Dihydroorotase, EC 3.5.2.3
   (S)-dihydroorotate + H2O <=> N-Carbamoyl-L-aspartate + H+  (cytosol)
   Genes: 742741.3.140_6.peg or 742741.3.1803_6.peg or 742741.3.2423_6.peg

4. CTP Synthase (Glutamine), EC 6.3.4.2
   ATP + L-glutamine + H2O + UTP => ADP + CTP + L-glutamate + 2 H+ + phosphate  (cytosol)
   Genes: 742741.3.680_19.peg

5. (S)-Dihydroorotateoxygen oxidoreductase, EC 1.3.3.1
   (S)-dihydroorotate + O2 => Hydrogen peroxide + Orotate  (cytosol)
   Genes: 742741.3.peg.2330 and 742741.3.peg.2331

6. Orotidine-5-phosphate pyrophosphate phosphoribosyltransferase, EC 2.4.2.10
   Orotate + 5-Phospho-alpha-D-ribose 1-diphosphate => Orotidine 5-phosphate + Diphosphate  (cytosol)
   Genes: 742741.3.2332_13.peg

7. Orotidine-5-Phosphate Decarboxylase, EC 4.1.1.23
   H+ + Orotidine 5-phosphate => CO2 + UMP  (cytosol)
   Genes: 742741.3.2329_14.peg

8. Uridine Kinase (ATP:Uridine), EC 2.7.1.213, 2.7.1.48
   ATP + Uridine => ADP + H+ + UMP  (cytosol)
   Genes: 742741.3.peg.1872

9. uridine kinase (GTP:Uridine), EC 2.7.1.48
   GTP + Uridine => GDP + H+ + UMP  (cytosol)
   Genes: 742741.3.peg.1872

10. uridine kinase (ITP:Uridine), EC 2.7.1.48
   ITP(3-) + Uridine => H+ + IDP(3-) + UMP  (cytosol)
   Genes: 742741.3.peg.1872

11. yUMP synthetase, EC 4.2.1.70
   alpha-D-Ribose 5-phosphate + uracil <=> H2O + Pseudouridine 5-phosphate  (cytosol)
   Genes: (742741.3.peg.1022 and 742741.3.peg.1571 and 742741.3.peg.1576) or (742741.3.peg.1416 and 742741.3.peg.1571 and 742741.3.peg.1576) or (742741.3.peg.2405 and 742741.3.peg.2656) or (742741.3.peg.2405 and 742741.3.peg.293)

Genes: 742741.3.1868_5.peg, 742741.3.2408_1.peg, 742741.3.678_4.peg, 742741.3.679_1.peg, 742741.3.680_19.peg, 742741.3.peg.2330, 742741.3.peg.2331, 742741.3.140_6.peg, 742741.3.1803_6.peg, 742741.3.2423_6.peg, 742741.3.2329_14.peg, 742741.3.2332_13.peg, 742741.3.peg.1872, 742741.3.peg.1022, 742741.3.peg.1571, 742741.3.peg.1576, 742741.3.peg.1416, 742741.3.peg.2405, 742741.3.peg.2656, 742741.3.peg.293

Subsystem: Pyrimidine synthesis